One subsystem of 1114_or_mb1_mdr_rdr_dp_mb2_lib_bz_fix (JorgeAEP/JorgeEspejel_MasterThesis), a genome-scale metabolic model of an organism or community that the file does not name: 12 reactions and 10 genes.
The model file names no subsystems; reactions are grouped by the subsystem or pathway that their identifiers have in BiGG, VMH, KEGG or MetaCyc, so a group may be only a fragment of its pathway.

reaction | equation | compartment | EC | gene rule | PMID
3-HYDROXYBUTYRATE-DEHYDROGENASE-RXN | (R)-3-Hydroxybutanoate + Nicotinamide adenine dinucleotide <=> Acetoacetate + H+ + Nicotinamide adenine dinucleotide - reduced | cytosol | 1.1.1.30 | OCMEHE_00825 | -
R R  butanediol dehydrogenase | R R 2 3 Butanediol + Nicotinamide adenine dinucleotide <=> R Acetoin + H+ + Nicotinamide adenine dinucleotide - reduced | cytosol | 1.1.1.4 | OCMEHE_00520 or OCMEHE_01251 or OCMEHE_01576 | -
Acetoin dehydrogenase | R Acetoin + Nicotinamide adenine dinucleotide => Diacetyl + H+ + Nicotinamide adenine dinucleotide - reduced | cytosol | 1.1.1.303 | OCMEHE_01866 | -
ACTD_1 | Diacetyl + Nicotinamide adenine dinucleotide - reduced + H+ => R Acetoin + Nicotinamide adenine dinucleotide | cytosol | - | OCMEHE_02693 | -
Acetoin dehydrogenase | R Acetoin + Nicotinamide adenine dinucleotide phosphate => Diacetyl + H+ + Nicotinamide adenine dinucleotide phosphate - reduced | cytosol | - | OCMEHE_01866 | -
SAOR | Diacetyl + Nicotinamide adenine dinucleotide - reduced + H+ => S-acetoin + Nicotinamide adenine dinucleotide | cytosol | - | OCMEHE_02693 | -
AAAN | Acetaldehyde + Acetyl-CoA + H+ + Nicotinamide adenine dinucleotide - reduced <=> S-acetoin + Coenzyme A + Nicotinamide adenine dinucleotide | cytosol | - | OCMEHE_01589 | -
Butyrate kinase | ATP + Butyrate (n-C4:0) <=> ADP + Butanoyl phosphate | cytosol | 2.7.2.7 | - | -
Phosphate butyryltransferase | Butanoyl-CoA + Phosphate <=> Butanoyl phosphate + Coenzyme A | cytosol | 2.3.1.19 | - | -
HCO3 equilibration reaction | CO2 + H2O <=> H+ + Bicarbonate | cytosol | 4.2.1.1 | OCMEHE_00244 (can also be spontaneous) | -
HMGL_2 | Hydroxymethylglutaryl CoA => Acetoacetate + Acetyl-CoA | cytosol | - | OCMEHE_00021 | -
T2ECR | Crotonoyl-CoA + H+ + Nicotinamide adenine dinucleotide phosphate - reduced => Butanoyl-CoA + Nicotinamide adenine dinucleotide phosphate | cytosol | - | OCMEHE_00383 | -

Genes: OCMEHE_01589, OCMEHE_01866, OCMEHE_02693, OCMEHE_00825, OCMEHE_00520, OCMEHE_01251, OCMEHE_01576, OCMEHE_00244, OCMEHE_00021, OCMEHE_00383

Subsystem: Butanoate metabolism